Biotin metabolism - Prochlorococcus marinus MIT 9312
KEGG pathway pmi00780
Organism: Prochlorococcus marinus MIT 9312 (Prokaryotes > Bacteria > Cyanobacteriota > Prochlorococcus)
Projected from a reference pathway through KEGG orthologs, so not all of it need apply to this organism.
Class: Metabolism > Metabolism of cofactors and vitamins

[Pimeloyl-ACP biosynthesis, BioC-BioH pathway, malonyl-ACP => pimeloyl-ACP (module M00572, complete in this genome)]
(1) Malonyl-[acyl-carrier protein] => Malonyl-[acp] methyl ester. S-Adenosyl-L-methionine + Malonyl-[acyl-carrier protein] <=> S-Adenosyl-L-homocysteine + Malonyl-[acp] methyl ester (R09543, EC 2.1.1.197). Catalysed by malonyl-CoA O-methyltransferase: PMT9312_1563.
(2) Malonyl-[acp] methyl ester => 3-Ketoglutaryl-[acp] methyl ester. Malonyl-[acp] methyl ester + Malonyl-[acyl-carrier protein] <=> 3-Ketoglutaryl-[acp] methyl ester + CO2 + Acyl-carrier protein (R10115, EC 2.3.1.179). Catalysed by 3-oxoacyl-[acyl-carrier-protein] synthase II: PMT9312_1702.
(3) 3-Ketoglutaryl-[acp] methyl ester => 3-Hydroxyglutaryl-[acp] methyl ester. 3-Ketoglutaryl-[acp] methyl ester + NADPH + H+ <=> 3-Hydroxyglutaryl-[acp] methyl ester + NADP+ (R10116, EC 1.1.1.100). Catalysed by 3-oxoacyl-[acyl-carrier protein] reductase: PMT9312_0453.
(4) 3-Hydroxyglutaryl-[acp] methyl ester => Enoylglutaryl-[acp] methyl ester. 3-Hydroxyglutaryl-[acp] methyl ester <=> Enoylglutaryl-[acp] methyl ester + H2O (R10117, EC 4.2.1.59). Catalysed by 3-hydroxyacyl-[acyl-carrier-protein] dehydratase: PMT9312_1434.
(5) Enoylglutaryl-[acp] methyl ester => Glutaryl-[acp] methyl ester. Enoylglutaryl-[acp] methyl ester + NADPH + H+ <=> Glutaryl-[acp] methyl ester + NADP+ (R10118, EC 1.3.1.10). Catalysed by enoyl-[acyl-carrier protein] reductase I: PMT9312_0284.
(6) Glutaryl-[acp] methyl ester => 3-Ketopimeloyl-[acp] methyl ester. Glutaryl-[acp] methyl ester + Malonyl-[acyl-carrier protein] <=> 3-Ketopimeloyl-[acp] methyl ester + CO2 + Acyl-carrier protein (R10119, EC 2.3.1.179). Catalysed by 3-oxoacyl-[acyl-carrier-protein] synthase II: PMT9312_1702.
(7) 3-Ketopimeloyl-[acp] methyl ester => 3-Hydroxypimeloyl-[acp] methyl ester. 3-Ketopimeloyl-[acp] methyl ester + NADPH + H+ <=> 3-Hydroxypimeloyl-[acp] methyl ester + NADP+ (R10120, EC 1.1.1.100). Catalysed by 3-oxoacyl-[acyl-carrier protein] reductase: PMT9312_0453.
(8) 3-Hydroxypimeloyl-[acp] methyl ester => Enoylpimeloyl-[acp] methyl ester. 3-Hydroxypimeloyl-[acp] methyl ester <=> Enoylpimeloyl-[acp] methyl ester + H2O (R10121, EC 4.2.1.59). Catalysed by 3-hydroxyacyl-[acyl-carrier-protein] dehydratase: PMT9312_1434.
(9) Enoylpimeloyl-[acp] methyl ester => Pimeloyl-[acyl-carrier protein] methyl ester. Enoylpimeloyl-[acp] methyl ester + NADPH + H+ <=> Pimeloyl-[acyl-carrier protein] methyl ester + NADP+ (R10122, EC 1.3.1.10). Catalysed by enoyl-[acyl-carrier protein] reductase I: PMT9312_0284.
(10) Pimeloyl-[acyl-carrier protein] methyl ester => Pimeloyl-[acyl-carrier protein]. Pimeloyl-[acyl-carrier protein] methyl ester + H2O <=> Pimeloyl-[acyl-carrier protein] + Methanol (R09725, EC 3.1.1.85). Catalysed by pimeloyl-[acyl-carrier protein] methyl ester esterase: PMT9312_1562.

[Biotin biosynthesis, pimeloyl-ACP/CoA => biotin (module M00123, complete in this genome)]
(1) Pimeloyl-[acyl-carrier protein] => 8-Amino-7-oxononanoate. Pimeloyl-[acyl-carrier protein] + L-Alanine <=> 8-Amino-7-oxononanoate + Acyl-carrier protein + CO2 (R10124, EC 2.3.1.47). Catalysed by 8-amino-7-oxononanoate synthase: PMT9312_1561.
(2) New starting compound: Pimeloyl-CoA => 8-Amino-7-oxononanoate. Pimeloyl-CoA + L-Alanine <=> 8-Amino-7-oxononanoate + CoA + CO2 (R03210, EC 2.3.1.47). Catalysed by 8-amino-7-oxononanoate synthase: PMT9312_1561.
(3) 8-Amino-7-oxononanoate => 7,8-Diaminononanoate. S-Adenosyl-L-methionine + 8-Amino-7-oxononanoate <=> S-Adenosyl-4-methylthio-2-oxobutanoate + 7,8-Diaminononanoate (R03231, EC 2.6.1.62). Catalysed by adenosylmethionine---8-amino-7-oxononanoate aminotransferase: PMT9312_1565.
(4) 7,8-Diaminononanoate => Dethiobiotin. ATP + 7,8-Diaminononanoate + CO2 <=> ADP + Orthophosphate + Dethiobiotin (R03182, EC 6.3.3.3). Catalysed by dethiobiotin synthetase: PMT9312_1564.
(5) Dethiobiotin => Biotin. Dethiobiotin + Sulfur donor + 2 S-Adenosyl-L-methionine + 2 e- + 2 H+ <=> Biotin + 2 L-Methionine + 2 5'-Deoxyadenosine (R01078, EC 2.8.1.6). Catalysed by biotin synthase: PMT9312_1104.

[Further reactions]
- 8-Amino-7-(carboxyamino)nonanoate => Dethiobiotin. 8-Amino-7-(carboxyamino)nonanoate + ATP <=> Dethiobiotin + ADP + Orthophosphate (R12934, EC 6.3.3.3). Catalysed by dethiobiotin synthetase: PMT9312_1564.
- Biotin => Biotinyl-5'-AMP. ATP + Biotin <=> Diphosphate + Biotinyl-5'-AMP (R01074, EC 6.3.4.15). Catalysed by BirA family transcriptional regulator, biotin operon repressor / biotin---[acetyl-CoA-carboxylase] ligase: PMT9312_0432.
- Biotinyl-5'-AMP => Holo-[carboxylase]. Biotinyl-5'-AMP + Apo-[carboxylase] <=> AMP + Holo-[carboxylase] (R05145, EC 6.3.4.15). Catalysed by BirA family transcriptional regulator, biotin operon repressor / biotin---[acetyl-CoA-carboxylase] ligase: PMT9312_0432.

[Modules complete in this genome]
- Biotin biosynthesis, pimeloyl-ACP/CoA => biotin (M00123)
- Pimeloyl-ACP biosynthesis, BioC-BioH pathway, malonyl-ACP => pimeloyl-ACP (M00572)
